One subsystem of NP_bin_63_pep (JianfengLiu1/Biohydrogen_GEMs_iMeta), a genome-scale metabolic model of an organism or community that the file does not name: 8 reactions and 9 genes.
The model file names no subsystems; reactions are grouped by the subsystem or pathway that their identifiers have in BiGG, VMH, KEGG or MetaCyc, so a group may be only a fragment of its pathway.

- Citrate <=> Isocitrate in the cytosol. Aconitate hydratase (EC 4.2.1.3), encoded by NP_bin_63_GM001138.
- Isocitrate + NADP+ <=> 2-Oxoglutarate + CO2 + NADPH in the cytosol. Isocitrate dehydrogenase (NADP) (EC 1.1.1.42), encoded by NP_bin_63_GM001139.
- 2-Oxoglutarate + CoA + NAD+ => CO2 + NADH + Succinyl-CoA in the cytosol. 2-Oxogluterate dehydrogenase (EC 1.2.1.52, 1.2.4.2, 1.8.1.4, 2.3.1.61), encoded by NP_bin_63_GM001644.
- ATP + CoA + Succinate <=> ADP + Phosphate + Succinyl-CoA in the cytosol. Succinyl-CoA synthetase (ADP-forming) (EC 6.2.1.5), encoded by NP_bin_63_GM000112.
- Fumarate + Menaquinol 8 => Menaquinone 8 + Succinate in the cytosol. Fumarate reductase, encoded by NP_bin_63_GM000143.
- 2-Demethylmenaquinol 8 + Fumarate => 2-Demethylmenaquinone 8 + Succinate in the cytosol. Fumarate reductase (EC 1.3.99.1), encoded by NP_bin_63_GM000143.
- Fumarate + H2O <=> L-Malate in the cytosol. Fumarase (EC 4.2.1.2), encoded by NP_bin_63_GM000950 or (NP_bin_63_GM000950 and NP_bin_63_GM001339).
- L-Malate + NAD+ <=> H+ + NADH + Oxaloacetate in the cytosol. Malate dehydrogenase (EC 1.1.1.299, 1.1.1.37), encoded by NP_bin_63_GM000705 or NP_bin_63_GM000719.

Subsystem: Citric Acid Cycle